One subsystem of complete metabolite info (LewisLabUCSD/celegans_reconciliation), a genome-scale metabolic model of an organism or community that the file does not name: 22 reactions and 33 genes.

reaction | equation | compartment | EC | gene rule | PMID
Glutathione transferase | RX [cytosol] + glutathione [extracellular space] → HX [nucleus] + a glutathione-toxin conjugate [mitochondrion] | several | 2.5.1.18 | (gstk-2) or (gst-4) or (gst-5) or (gst-6) or (gst-7) or (gst-23) | 9512531, 20174640, 20096764, 18358814, 17989133
Glutathione reductase (NADPH) | NADP+ [nucleus] + 2 glutathione [extracellular space] ⇌ glutathione disulfide [cytosol] + H+ [cytosol] + NADPH [mitochondrion] | several | 1.8.1.7 | gsr-1 | -
L-cysteinylglycine dipeptidase | glycine [mitochondrion] + L-cysteine [mitochondrion] → H2O [cytosol] + cysteinylglycine [mitochondrion] | several | 3.4.11.1 | (lap-1) or (W07G4.4) | -
L-cysteinylglycine dipeptidase | glycine [cytosol] + L-cysteine [extracellular space] → H2O [extracellular space] + cysteinylglycine [extracellular space] | several | 3.4.11.1 | W07G4.4 | -
GLUTAREDOXIN_RXN_c | an oxidized glutaredoxin [cytosol] + 2 e- [extracellular space] → a reduced glutaredoxin [extracellular space] | several | - | - | -
glutathione peroxidase | hydrogen peroxide [extracellular space] + 2 glutathione [extracellular space] → 2 H2O [extracellular space] + glutathione disulfide [cytosol] | several | 1.11.1.9 | F55A3.5 | -
Glutamate--cysteine ligase | L-cysteine [mitochondrion] + L-glutamate [extracellular space] + ATP [cytosol] → phosphate [cytosol] + 2 H+ [mitochondrion] + L-gamma-glutamylcysteine [cytosol] + ADP [nucleus] | several | 6.3.2.2 | gcs-1 | -
glutathione synthetase | L-gamma-glutamylcysteine [cytosol] + glycine [mitochondrion] + ATP [cytosol] → phosphate [cytosol] + 2 H+ [mitochondrion] + ADP [nucleus] + glutathione [nucleus] | several | 6.3.2.3 | M176.2 | -
RXN909_236_c | L-asparagine [cytosol] + glutathione [nucleus] → L-glutamyl-asparagine [mitochondrion] + cysteinylglycine [mitochondrion] | several | 2.3.2.2 | (C53D5.5) or (Y7A9A.1) or (T19H12.6) or (T03D8.6) | -
Glutathione transferase | RX [cytosol] + glutathione [nucleus] → HX [mitochondrion] + a glutathione-toxin conjugate [mitochondrion] | several | 2.5.1.18 | (gstk-2) or (gstk-1) or (gst-10) or (gst-10) or (gst-36) or (gst-4) or (gst-5) or (gst-2) or (gst-38) or (gst-3) or (gst-6) or (gst-7) or (gst-8) or (gst-1) or (gsto-1) or (gsto-1) or (gst-44) or (gst-23) or (gst-25) | 9512531, 20174640, 20855423, 19023415, 17989133, 20096764, 18358814
RXN909_232_c | H+ [mitochondrion] + L-alanine [cytosol] + glutathione [nucleus] → Gamma-L-glutamyl-D-alanine [cytosol] + cysteinylglycine [mitochondrion] | several | 2.3.2.2 | (C53D5.5) or (Y7A9A.1) or (T19H12.6) or (T03D8.6) | -
Glutathione reductase (NADPH) | NADP+ [extracellular space] + 2 glutathione [nucleus] ⇌ glutathione disulfide [cytosol] + H+ [mitochondrion] + NADPH [cytosol] | several | 1.8.1.7 | gsr-1 | -
RXN909_234_c | H+ [mitochondrion] + L-glutamine [mitochondrion] + glutathione [nucleus] → L-glutamyl-glutamine [extracellular space] + cysteinylglycine [mitochondrion] | several | 2.3.2.2 | (C53D5.5) or (Y7A9A.1) or (T19H12.6) or (T03D8.6) | -
Glutathione dehydrogenase (ascorbate) | L-dehydro-ascorbate [cytosol] + 2 glutathione [nucleus] → glutathione disulfide [cytosol] + H+ [mitochondrion] + L-ascorbate [mitochondrion] | several | 1.8.5.1 | - | -
RXN_3541_c | 5 H+ [mitochondrion] + oxygen [extracellular space] + L-ascorbate [mitochondrion] → 2 H2O [cytosol] + monodehydroascorbate [extracellular space] | several | 1.10.3.3 | - | -
monodehydroascorbate reductase (NADPH) | NADPH [cytosol] + 2 monodehydroascorbate [extracellular space] → 3 H+ [mitochondrion] + NADP+ [extracellular space] + 2 L-ascorbate [mitochondrion] | several | 1.6.5.4 | - | -
RXN_3521_c | hydrogen peroxide [nucleus] + 4 H+ [mitochondrion] + 2 L-ascorbate [mitochondrion] → 2 H2O [cytosol] + 2 monodehydroascorbate [extracellular space] | several | 1.11.1.11 | - | -
RXN_3523_c | 2 monodehydroascorbate [extracellular space] → L-dehydro-ascorbate [cytosol] + 3 H+ [mitochondrion] + L-ascorbate [mitochondrion] | several | - | - | -
RXN909_235_c | H+ [mitochondrion] + L-methionine [cytosol] + glutathione [nucleus] → L-glutamyl-methionine [mitochondrion] + cysteinylglycine [mitochondrion] | several | 2.3.2.2 | (C53D5.5) or (Y7A9A.1) or (T19H12.6) or (T03D8.6) | -
RXN909_233_c | H+ [mitochondrion] + L-cysteine [mitochondrion] + glutathione [nucleus] → L-gamma-glutamylcysteine [cytosol] + cysteinylglycine [mitochondrion] | several | 2.3.2.2 | (C53D5.5) or (Y7A9A.1) or (T19H12.6) or (T03D8.6) | -
RXN909_242_c | H+ [mitochondrion] + L-serine [cytosol] + glutathione [nucleus] → L-glutamyl-Serine [extracellular space] + cysteinylglycine [mitochondrion] | several | 2.3.2.2 | - | -
glutathione peroxidase | hydrogen peroxide [nucleus] + 2 glutathione [nucleus] → 2 H2O [cytosol] + glutathione disulfide [cytosol] | several | 1.11.1.9 | (R03G5.5) or (C11E4.2) or (C11E4.1) or (Y94H6A.4) or (R05H10.5) or (F55A3.5) or (F26E4.12) | -

Subsystem: glutathione metabolism